Microbial metabolism in diverse environments - Spiractinospora alimapuensis (part 2 of 2)
KEGG pathway saiu01120
Organism: Spiractinospora alimapuensis (Prokaryotes > Bacteria > Actinomycetota > Spiractinospora)
Genes are placed on KEGG's reference pathway by orthology. The organism may not use every step.

## Further reactions
* Enolpyruvoyl-2-diphospho-5'-guanosine + 7,8-Didemethyl-8-hydroxy-5-deazariboflavin <=> Dehydro coenzyme F420-0. Enolpyruvoyl-2-diphospho-5'-guanosine + 7,8-Didemethyl-8-hydroxy-5-deazariboflavin <=> GMP + Dehydro coenzyme F420-0 (R12648, EC 2.7.8.28). Catalysed by LPPG:FO 2-phospho-L-lactate transferase: J4H86_12275.
* Dehydro coenzyme F420-0 <=> Coenzyme F420-0. Coenzyme F420-0 + FMN <=> Dehydro coenzyme F420-0 + Reduced FMN (R12720, EC 1.3.8.17). Catalysed by dehydro coenzyme F420 reductase / coenzyme F420-0:L-glutamate ligase / coenzyme F420-1:gamma-L-glutamate ligase: J4H86_12280.
* Pyruvate <=> Acetyl-CoA. Pyruvate + CoA + NAD+ <=> Acetyl-CoA + CO2 + NADH + H+ (R00209, EC 1.2.1.104). Catalysed by pyruvate dehydrogenase E1 component subunit alpha: pdhA (J4H86_16715); pyruvate dehydrogenase E1 component subunit beta: J4H86_16710; dihydrolipoyl dehydrogenase: lpdA (J4H86_05630); pyruvate dehydrogenase E2 component (dihydrolipoyllysine-residue acetyltransferase): J4H86_05635.
* Succinate semialdehyde <=> Succinate. Succinate semialdehyde + NAD+ + H2O <=> Succinate + NADH + H+ (R00713, EC 1.2.1.16). Catalysed by succinate-semialdehyde dehydrogenase / glutarate-semialdehyde dehydrogenase: J4H86_04035, J4H86_15930.
* Succinate semialdehyde <=> Succinate. Succinate semialdehyde + NADP+ + H2O <=> Succinate + NADPH + H+ (R00714, EC 1.2.1.16, 1.2.1.79). Catalysed by succinate-semialdehyde dehydrogenase / glutarate-semialdehyde dehydrogenase: J4H86_04035, J4H86_15930.
* (S)-3-Hydroxybutanoyl-CoA <=> Acetoacetyl-CoA. (S)-3-Hydroxybutanoyl-CoA + NADP+ <=> Acetoacetyl-CoA + NADPH + H+ (R01976, EC 1.1.1.157). Catalysed by 3-hydroxybutyryl-CoA dehydrogenase: J4H86_11255, J4H86_22780.
* 3-Methyl-cis,cis-hexadienedioate <=> 3-Methylmuconolactone (R09229, EC 5.5.1.1). Catalysed by muconate cycloisomerase: J4H86_17240.
* Oxaloacetate <=> Phosphoenolpyruvate. GTP + Oxaloacetate <=> GDP + Phosphoenolpyruvate + CO2 (R00431, EC 4.1.1.32). Catalysed by phosphoenolpyruvate carboxykinase (GTP): J4H86_24755.
* Oxaloacetate <=> Phosphoenolpyruvate. ITP + Oxaloacetate <=> IDP + Phosphoenolpyruvate + CO2 (R00726, EC 4.1.1.32). Catalysed by phosphoenolpyruvate carboxykinase (GTP): J4H86_24755.
* Adipate semialdehyde <=> Adipate. Adipate semialdehyde + NADP+ + H2O <=> Adipate + NADPH + H+ (R05099, EC 1.2.1.4). Catalysed by NADP-dependent aldehyde dehydrogenase: J4H86_15000.
* L-Glutamate <=> L-Glutamine. 2 L-Glutamate + NADP+ <=> L-Glutamine + 2-Oxoglutarate + NADPH + H+ (R00114, EC 1.4.1.13). Catalysed by glutamate synthase (NADPH) large chain: gltB; glutamate synthase (NADPH) small chain: J4H86_04620.
* L-Glutamate <=> 2-Oxoglutarate. L-Glutamate + NAD+ + H2O <=> 2-Oxoglutarate + Ammonia + NADH + H+ (R00243, EC 1.4.1.2). Catalysed by glutamate dehydrogenase: J4H86_12030.
* 2-Oxoglutarate <=> Succinyl-CoA. 2-Oxoglutarate + CoA + NAD+ <=> Succinyl-CoA + CO2 + NADH + H+ (R08549, EC 1.2.1.105). Catalysed by dihydrolipoyl dehydrogenase: lpdA; multifunctional 2-oxoglutarate metabolism enzyme: J4H86_10575.
* L-Glutamate <=> 4-Aminobutanoate. L-Glutamate <=> 4-Aminobutanoate + CO2 (R00261, EC 4.1.1.15). Catalysed by glutamate decarboxylase: J4H86_13155.
* 4-Aminobutanoate <=> Succinate semialdehyde. 4-Aminobutanoate + 2-Oxoglutarate <=> Succinate semialdehyde + L-Glutamate (R01648, EC 2.6.1.19). Catalysed by 4-aminobutyrate aminotransferase: J4H86_01715, J4H86_08970, J4H86_15935.
* L-Glutamate <=> L-Glutamyl-tRNA(Glu). tRNA(Glu) + L-Glutamate + ATP <=> L-Glutamyl-tRNA(Glu) + Diphosphate + AMP (R05578, EC 6.1.1.17). Catalysed by glutamyl-tRNA synthetase: J4H86_23100.
* L-Glutamyl-tRNA(Glu) <=> (S)-4-Amino-5-oxopentanoate. L-Glutamyl-tRNA(Glu) + NADPH + H+ <=> (S)-4-Amino-5-oxopentanoate + tRNA(Glu) + NADP+ (R04109, EC 1.2.1.70). Catalysed by glutamyl-tRNA reductase: J4H86_17135.
* (S)-4-Amino-5-oxopentanoate <=> 5-Aminolevulinate. 5-Aminolevulinate <=> (S)-4-Amino-5-oxopentanoate (R02272, EC 5.4.3.8). Catalysed by glutamate-1-semialdehyde 2,1-aminomutase: J4H86_00270, hemL (J4H86_17160).
* 5-Aminolevulinate <=> Porphobilinogen. 2 5-Aminolevulinate <=> Porphobilinogen + 2 H2O (R00036, EC 4.2.1.24). Catalysed by porphobilinogen synthase: hemB (J4H86_17150).
* Porphobilinogen <=> Hydroxymethylbilane. 4 Porphobilinogen + H2O <=> Hydroxymethylbilane + 4 Ammonia (R00084, EC 2.5.1.61). Catalysed by hydroxymethylbilane synthase: hemC (J4H86_17140).
* Hydroxymethylbilane <=> Uroporphyrinogen III. Hydroxymethylbilane <=> Uroporphyrinogen III + H2O (R03165, EC 4.2.1.75). Catalysed by uroporphyrinogen III methyltransferase / synthase: J4H86_17145.
* Uroporphyrinogen III <=> Precorrin 2. 2 S-Adenosyl-L-methionine + Uroporphyrinogen III <=> 2 S-Adenosyl-L-homocysteine + Precorrin 2 (R03194, EC 2.1.1.107). Catalysed by uroporphyrin-III C-methyltransferase / precorrin-2 dehydrogenase / sirohydrochlorin ferrochelatase: cobA (J4H86_24640); uroporphyrinogen III methyltransferase / synthase: J4H86_17145.
* Precorrin 2 <=> Sirohydrochlorin. Precorrin 2 + NAD+ <=> Sirohydrochlorin + NADH + H+ (R03947, EC 1.3.1.76). Catalysed by uroporphyrin-III C-methyltransferase / precorrin-2 dehydrogenase / sirohydrochlorin ferrochelatase: cobA.
* Isocitrate <=> Glyoxylate. Isocitrate <=> Succinate + Glyoxylate (R00479, EC 4.1.3.1). Catalysed by isocitrate/methylisocitrate lyase: aceA (J4H86_04080).
* 3-Phospho-D-glycerate <=> 3-Phosphonooxypyruvate. 3-Phospho-D-glycerate + NAD+ <=> 3-Phosphonooxypyruvate + NADH + H+ (R01513, EC 1.1.1.95). Catalysed by D-3-phosphoglycerate dehydrogenase / 2-oxoglutarate reductase: J4H86_04335, J4H86_16240, J4H86_23060, J4H86_23815.
* D-Fructose 6-phosphate <=> D-Erythrose 4-phosphate. D-Fructose 6-phosphate + Orthophosphate <=> Acetyl phosphate + D-Erythrose 4-phosphate + H2O (R00761, EC 4.1.2.22). Catalysed by xylulose-5-phosphate/fructose-6-phosphate phosphoketolase: J4H86_25175.
* D-Fructose 6-phosphate <=> D-Fructose 1,6-bisphosphate. Diphosphate + D-Fructose 6-phosphate <=> Orthophosphate + D-Fructose 1,6-bisphosphate (R00764, EC 2.7.1.90). Catalysed by ATP-dependent phosphofructokinase / diphosphate-dependent phosphofructokinase: J4H86_05435.
* D-Ribose 5-phosphate <=> 5-Phospho-alpha-D-ribose 1-diphosphate. ATP + D-Ribose 5-phosphate <=> AMP + 5-Phospho-alpha-D-ribose 1-diphosphate (R01049, EC 2.7.6.1). Catalysed by ribose-phosphate pyrophosphokinase: J4H86_21750.
* L-Serine <=> 5,10-Methylenetetrahydromethanopterin. L-Serine + 5,6,7,8-Tetrahydromethanopterin <=> 5,10-Methylenetetrahydromethanopterin + Glycine + H2O (R09099, EC 2.1.2.1). Catalysed by glycine hydroxymethyltransferase: J4H86_10800.
* 2-Phospho-D-glycerate <=> 3-Phospho-D-glycerate (R01518, EC 5.4.2.11). Catalysed by 2,3-bisphosphoglycerate-dependent phosphoglycerate mutase: J4H86_18200.
* alpha-D-Glucose 6-phosphate <=> beta-D-Fructose 6-phosphate (R02740, EC 5.3.1.9). Catalysed by glucose-6-phosphate isomerase: J4H86_26145.
* Homogentisate <=> 4-Maleylacetoacetate. Homogentisate + Oxygen <=> 4-Maleylacetoacetate (R02519, EC 1.13.11.5). Catalysed by homogentisate 1,2-dioxygenase: J4H86_20460, J4H86_24415.
* Maleylpyruvate <=> 3-Fumarylpyruvate (R03868, EC 5.2.1.4). Catalysed by maleylpyruvate isomerase: J4H86_04055.
* 3,4-Dihydroxybenzoate <=> 3-Carboxy-cis,cis-muconate. 3,4-Dihydroxybenzoate + Oxygen <=> 3-Carboxy-cis,cis-muconate (R01631, EC 1.13.11.3). Catalysed by protocatechuate 3,4-dioxygenase, alpha subunit: pcaG (J4H86_07450); protocatechuate 3,4-dioxygenase, beta subunit: pcaH (J4H86_07445).
* 4-Hydroxybenzoate <=> 3,4-Dihydroxybenzoate. 4-Hydroxybenzoate + Oxygen + NADPH + H+ <=> 3,4-Dihydroxybenzoate + NADP+ + H2O (R01298, EC 1.14.13.2). Catalysed by p-hydroxybenzoate 3-monooxygenase: J4H86_07470.
* 4-Hydroxybenzoyl-CoA <=> Benzoyl-CoA. 4-Hydroxybenzoyl-CoA + Reduced ferredoxin <=> Benzoyl-CoA + Oxidized ferredoxin + H2O (R05316, EC 1.1.7.1). Catalysed by 4-hydroxybenzoyl-CoA reductase subunit gamma: J4H86_06065.
* Benzoyl-CoA <=> 2,3-Epoxy-2,3-dihydrobenzoyl-CoA. Benzoyl-CoA + NADPH + H+ + Oxygen <=> 2,3-Epoxy-2,3-dihydrobenzoyl-CoA + NADP+ + H2O (R09555, EC 1.14.13.208). Catalysed by benzoyl-CoA 2,3-epoxidase subunit B: boxB (J4H86_15070).
* Formaldehyde <=> Formate. Formaldehyde + NAD+ + H2O <=> Formate + NADH + H+ (R00604, EC 1.2.1.46). Catalysed by glutathione-independent formaldehyde dehydrogenase: fdhA (J4H86_16230).
* 3-Hydroxybenzaldehyde <=> 3-Hydroxybenzoate. 3-Hydroxybenzaldehyde + NAD+ + H2O <=> 3-Hydroxybenzoate + NADH + H+ (R07667, EC 1.2.1.28). Catalysed by benzaldehyde dehydrogenase (NAD): J4H86_07390, J4H86_18865.
* 4-Hydroxybenzaldehyde <=> 4-Hydroxybenzoate. 4-Hydroxybenzaldehyde + NAD+ + H2O <=> 4-Hydroxybenzoate + NADH + H+ (R01293, EC 1.2.1.28). Catalysed by benzaldehyde dehydrogenase (NAD): J4H86_07390, J4H86_18865.
* D-Gluconic acid <=> 6-Phospho-D-gluconate. ATP + D-Gluconic acid <=> ADP + 6-Phospho-D-gluconate (R01737, EC 2.7.1.12). Catalysed by gluconokinase: J4H86_06150.
* L-Aspartate 4-semialdehyde <=> (2S,4S)-4-Hydroxy-2,3,4,5-tetrahydrodipicolinate. L-Aspartate 4-semialdehyde + Pyruvate <=> (2S,4S)-4-Hydroxy-2,3,4,5-tetrahydrodipicolinate + H2O (R10147, EC 4.3.3.7). Catalysed by 4-hydroxy-tetrahydrodipicolinate synthase: dapA (J4H86_07950), J4H86_08810.
* 3-Oxopimeloyl-CoA <=> Glutaryl-CoA. 3-Oxopimeloyl-CoA + CoA <=> Glutaryl-CoA + Acetyl-CoA (R05586, EC 2.3.1.16). Catalysed by acetyl-CoA acyltransferase: J4H86_17345, J4H86_00705.
* Xanthine <=> Urate. Xanthine + NAD+ + H2O <=> Urate + NADH + H+ (R02103, EC 1.17.1.4). Catalysed by xanthine dehydrogenase YagR molybdenum-binding subunit: J4H86_14635; xanthine dehydrogenase YagS FAD-binding subunit: J4H86_14630, J4H86_26740; xanthine dehydrogenase YagT iron-sulfur-binding subunit: J4H86_14625.
* Urate <=> 5-Hydroxyisourate. Urate + Oxygen + H2O <=> 5-Hydroxyisourate + Hydrogen peroxide (R02106, EC 1.7.3.3). Catalysed by urate oxidase: pucL (J4H86_24115).
* 5-Hydroxyisourate <=> 5-Hydroxy-2-oxo-4-ureido-2,5-dihydro-1H-imidazole-5-carboxylate. 5-Hydroxyisourate + H2O <=> 5-Hydroxy-2-oxo-4-ureido-2,5-dihydro-1H-imidazole-5-carboxylate (R06601, EC 3.5.2.17). Catalysed by 5-hydroxyisourate hydrolase: uraH (J4H86_24110).
* 5-Hydroxy-2-oxo-4-ureido-2,5-dihydro-1H-imidazole-5-carboxylate <=> (S)-Allantoin. 5-Hydroxy-2-oxo-4-ureido-2,5-dihydro-1H-imidazole-5-carboxylate <=> (S)-Allantoin + CO2 (R06604, EC 4.1.1.97). Catalysed by 2-oxo-4-hydroxy-4-carboxy-5-ureidoimidazoline decarboxylase: uraD (J4H86_24105).
* (S)-Allantoin <=> Allantoate. (S)-Allantoin + H2O <=> Allantoate (R02425, EC 3.5.2.5). Catalysed by allantoinase: allB (J4H86_24125).
* Allantoate <=> (S)-Ureidoglycolate + Urea. Allantoate + H2O <=> (S)-Ureidoglycolate + Urea (R02422, EC 3.5.3.4). Catalysed by allantoicase: alc (J4H86_24085).
* Urea <=> HCO3- + Ammonia. Urea + 2 H2O <=> HCO3- + 2 Ammonia (R13420, EC 3.5.1.5). Catalysed by urease subunit alpha: J4H86_25025; urease subunit beta: J4H86_25020; urease subunit gamma: J4H86_25015.
* Ammonia <=> L-Glutamine. ATP + L-Glutamate + Ammonia <=> ADP + Orthophosphate + L-Glutamine (R00253, EC 6.3.1.2). Catalysed by glutamine synthetase: glnA (J4H86_05685), J4H86_05870.
* (S)-Allantoin <=> (R)(-)-Allantoin (R03925, EC 5.1.99.3). Catalysed by allantoin racemase: J4H86_12975.
* 1,3,7-Trimethyluric acid <=> 3,6,8-Trimethylallantoin. 1,3,7-Trimethyluric acid + Oxygen + 2 H2O <=> 3,6,8-Trimethylallantoin + CO2 + Hydrogen peroxide (R07981, EC 1.7.3.3). Catalysed by urate oxidase: pucL.
* Acrylic acid <=> Propenoyl-CoA. Acetyl-CoA + Acrylic acid <=> Acetate + Propenoyl-CoA (R05509, EC 2.8.3.12). Catalysed by glutaconate CoA-transferase, subunit A: J4H86_07430; glutaconate CoA-transferase, subunit B: J4H86_07435.
* Acrylic acid <=> Acrylamide. Acrylic acid + Ammonia <=> Acrylamide + H2O (R05551, EC 3.5.1.4). Catalysed by amidase: J4H86_03690, J4H86_15990, J4H86_24590, J4H86_24700.
* 3'-Phosphoadenylyl sulfate <=> Adenylyl sulfate. 3'-Phosphoadenylyl sulfate + H2O <=> Adenylyl sulfate + Orthophosphate (R00508, EC 3.1.3.7). Catalysed by 3'(2'), 5'-bisphosphate nucleotidase: J4H86_21765.
* O-Succinyl-L-homoserine + Hydrogen sulfide <=> L-Homocysteine + Succinate (R01288, EC 2.5.1.48). Catalysed by cystathionine gamma-synthase: J4H86_21920.
* Anthranilate <=> Anthraniloyl-CoA. ATP + Anthranilate + CoA <=> AMP + Diphosphate + Anthraniloyl-CoA (R00982, EC 6.2.1.32). Catalysed by 2-aminobenzoate-CoA ligase: J4H86_05720.
* Anthraniloyl-CoA <=> 2-Amino-5-oxocyclohex-1-enecarbonyl-CoA. Anthraniloyl-CoA + Oxygen + 2 NADH + 2 H+ <=> 2-Amino-5-oxocyclohex-1-enecarbonyl-CoA + H2O + 2 NAD+ (R03998, EC 1.14.13.40). Catalysed by anthraniloyl-CoA monooxygenase: J4H86_05725.
* Anthraniloyl-CoA <=> 2-Amino-5-oxocyclohex-1-enecarbonyl-CoA. Anthraniloyl-CoA + Oxygen + 2 NADPH + 2 H+ <=> 2-Amino-5-oxocyclohex-1-enecarbonyl-CoA + H2O + 2 NADP+ (R03999, EC 1.14.13.40). Catalysed by anthraniloyl-CoA monooxygenase: J4H86_05725.
* Thiosulfate <=> Sulfite. Thiosulfate + Cyanide ion <=> Sulfite + Thiocyanate (R01931, EC 2.8.1.1). Catalysed by thiosulfate/3-mercaptopyruvate sulfurtransferase: J4H86_12550, J4H86_17195.
* Parapyruvate <=> Pyruvate. Parapyruvate <=> 2 Pyruvate (R00008, EC 4.1.3.17). Catalysed by 4-hydroxy-4-methyl-2-oxoglutarate aldolase: J4H86_04110.
* Carbamoyl phosphate <=> Ammonia + CO2. ATP + Ammonia + HCO3- <=> ADP + Carbamoyl phosphate + H2O (R00150, EC 2.7.2.2). Catalysed by carbamate kinase: J4H86_08130.
* D-Glucose 1-phosphate <=> UDP-glucose. UTP + D-Glucose 1-phosphate <=> Diphosphate + UDP-glucose (R00289, EC 2.7.7.9). Catalysed by UTP--glucose-1-phosphate uridylyltransferase: galU (J4H86_21355).
* UDP-glucose <=> UDP-glucuronate. UDP-glucose + H2O + 2 NAD+ <=> UDP-glucuronate + 2 NADH + 2 H+ (R00286, EC 1.1.1.22). Catalysed by UDPglucose 6-dehydrogenase: J4H86_20350.
* 4-Carboxy-4-hydroxy-2-oxoadipate <=> Pyruvate + Oxaloacetate. 4-Carboxy-4-hydroxy-2-oxoadipate <=> Oxaloacetate + Pyruvate (R00350, EC 4.1.3.17). Catalysed by 4-hydroxy-4-methyl-2-oxoglutarate aldolase: J4H86_04110.
* O-Phospho-L-serine <=> L-Serine. O-Phospho-L-serine + H2O <=> L-Serine + Orthophosphate (R00582, EC 3.1.3.3). Catalysed by phosphoserine phosphatase: serB (J4H86_15555).
* Ethanol <=> Acetaldehyde. Ethanol + NAD+ <=> Acetaldehyde + NADH + H+ (R00754, EC 1.1.1.1). Catalysed by alcohol dehydrogenase, propanol-preferring: J4H86_24065.
* D-Fructose 1-phosphate <=> Glycerone phosphate. D-Fructose 1-phosphate <=> Glycerone phosphate + D-Glyceraldehyde (R02568, EC 4.1.2.13). Catalysed by fructose-bisphosphate aldolase, class II: J4H86_09075, fbaA.
* alpha-D-Glucose <=> beta-D-Glucose (R01602, EC 5.1.3.3). Catalysed by aldose 1-epimerase: J4H86_05120.
* beta-D-Glucose <=> beta-D-Glucose 6-phosphate. ATP + beta-D-Glucose <=> ADP + beta-D-Glucose 6-phosphate (R01600, EC 2.7.1.2). Catalysed by glucokinase: J4H86_05450, J4H86_17485.
* beta-D-Glucose <=> beta-D-Glucose 6-phosphate. Polyphosphate + beta-D-Glucose <=> Polyphosphate + beta-D-Glucose 6-phosphate (R02187, EC 2.7.1.63). Catalysed by polyphosphate glucokinase: J4H86_01260.
* alpha-D-Glucose <=> alpha-D-Glucose 6-phosphate. ATP + alpha-D-Glucose <=> ADP + alpha-D-Glucose 6-phosphate (R01786, EC 2.7.1.2). Catalysed by glucokinase: J4H86_05450, J4H86_17485.
* alpha-D-Glucose <=> alpha-D-Glucose 6-phosphate. Polyphosphate + alpha-D-Glucose <=> Polyphosphate + alpha-D-Glucose 6-phosphate (R02189, EC 2.7.1.63). Catalysed by polyphosphate glucokinase: J4H86_01260.
* Benzoyl phosphate <=> Benzoate. Benzoyl phosphate + H2O <=> Benzoate + Orthophosphate (R01421, EC 3.6.1.7). Catalysed by acylphosphatase: J4H86_23295.
* Cholesterol <=> Cholest-4-en-3-one. Cholesterol + Oxygen <=> Cholest-4-en-3-one + Hydrogen peroxide (R01459, EC 1.1.3.6). Catalysed by cholesterol oxidase: J4H86_00115.
* 4-Pyridoxolactone <=> 4-Pyridoxate. 4-Pyridoxolactone + H2O <=> 4-Pyridoxate (R02992, EC 3.1.1.27). Catalysed by 4-pyridoxolactonase: J4H86_00440.
* L-Homoserine <=> O-Phospho-L-homoserine. ATP + L-Homoserine <=> ADP + O-Phospho-L-homoserine (R01771, EC 2.7.1.39). Catalysed by homoserine kinase: J4H86_11475.
* O-Phospho-L-homoserine <=> L-Threonine. O-Phospho-L-homoserine + H2O <=> L-Threonine + Orthophosphate (R01466, EC 4.2.3.1). Catalysed by threonine synthase: thrC (J4H86_00040), J4H86_00260, J4H86_11480, J4H86_15180, thrC (J4H86_26980).
* L-Homoserine <=> L-Aspartate 4-semialdehyde. L-Homoserine + NAD+ <=> L-Aspartate 4-semialdehyde + NADH + H+ (R01773, EC 1.1.1.3). Catalysed by homoserine dehydrogenase: J4H86_11485.
* L-Homoserine <=> L-Aspartate 4-semialdehyde. L-Homoserine + NADP+ <=> L-Aspartate 4-semialdehyde + NADPH + H+ (R01775, EC 1.1.1.3). Catalysed by homoserine dehydrogenase: J4H86_11485.
* L-Homoserine <=> O-Succinyl-L-homoserine. Succinyl-CoA + L-Homoserine <=> CoA + O-Succinyl-L-homoserine (R01777, EC 2.3.1.46). Catalysed by homoserine O-acetyltransferase/O-succinyltransferase: J4H86_13400.
* L-Rhamnose <=> L-Rhamnulose (R02437, EC 5.3.1.14). Catalysed by L-rhamnose isomerase / sugar isomerase: rhaI (J4H86_09645).
* L-Rhamnulose <=> L-Rhamnulose 1-phosphate. ATP + L-Rhamnulose <=> ADP + L-Rhamnulose 1-phosphate (R03014, EC 2.7.1.5). Catalysed by rhamnulokinase: J4H86_09660.
* (S)-Lactate <=> Pyruvate. (S)-Lactate + NAD+ <=> Pyruvate + NADH + H+ (R00703, EC 1.1.1.27). Catalysed by L-lactate dehydrogenase: J4H86_02755.
* N-Succinyl-LL-2,6-diaminoheptanedioate <=> LL-2,6-Diaminoheptanedioate. N-Succinyl-LL-2,6-diaminoheptanedioate + H2O <=> Succinate + LL-2,6-Diaminoheptanedioate (R02734, EC 3.5.1.18). Catalysed by succinyl-diaminopimelate desuccinylase: J4H86_10335, J4H86_23935, J4H86_24385.
* LL-2,6-Diaminoheptanedioate <=> meso-2,6-Diaminoheptanedioate (R02735, EC 5.1.1.7). Catalysed by diaminopimelate epimerase: J4H86_07810.
* meso-2,6-Diaminoheptanedioate <=> L-Lysine. meso-2,6-Diaminoheptanedioate <=> L-Lysine + CO2 (R00451, EC 4.1.1.20). Catalysed by diaminopimelate decarboxylase: lysA (J4H86_11490).
* L-Fuculose 1-phosphate <=> (S)-Lactaldehyde + Glycerone phosphate. L-Fuculose 1-phosphate <=> Glycerone phosphate + (S)-Lactaldehyde (R02262, EC 4.1.2.17). Catalysed by L-fuculose-phosphate aldolase: J4H86_09435.
* D-Fructose <=> D-Fructose 1-phosphate. Protein N(pi)-phospho-L-histidine + D-Fructose <=> Protein histidine + D-Fructose 1-phosphate (R03232, EC 2.7.1.202). Catalysed by fructose PTS system EIIA component: J4H86_13690; fructose PTS system EIIBC or EIIC component: J4H86_13695.
* 2-Carboxy-2,5-dihydro-5-oxofuran-2-acetate <=> 3-Carboxy-cis,cis-muconate (R03307, EC 5.5.1.2). Catalysed by 3-carboxy-cis,cis-muconate cycloisomerase: pcaB (J4H86_07455).
* 2-Carboxy-2,5-dihydro-5-oxofuran-2-acetate <=> 2-Oxo-2,3-dihydrofuran-5-acetate. 2-Carboxy-2,5-dihydro-5-oxofuran-2-acetate <=> 2-Oxo-2,3-dihydrofuran-5-acetate + CO2 (R03470, EC 4.1.1.44). Catalysed by 4-carboxymuconolactone decarboxylase: J4H86_03460, J4H86_26915; 3-oxoadipate enol-lactonase / 4-carboxymuconolactone decarboxylase: J4H86_15325.
* D-Allose 6-phosphate <=> D-Allulose 6-phosphate (R09030, EC 5.3.1.6). Catalysed by ribose 5-phosphate isomerase B: J4H86_24725.
* 3-Hydroxy-3-(4-methylpent-3-en-1-yl)glutaryl-CoA <=> 7-Methyl-3-oxo-6-octenoyl-CoA. 3-Hydroxy-3-(4-methylpent-3-en-1-yl)glutaryl-CoA <=> 7-Methyl-3-oxo-6-octenoyl-CoA + Acetate (R08090, EC 4.1.3.4). Catalysed by hydroxymethylglutaryl-CoA lyase: J4H86_15875.
* 7-Methyl-3-oxo-6-octenoyl-CoA <=> 5-Methylhex-4-enoyl-CoA + Acetyl-CoA. 7-Methyl-3-oxo-6-octenoyl-CoA + CoA <=> 5-Methylhex-4-enoyl-CoA + Acetyl-CoA (R08091, EC 2.3.1.16). Catalysed by acetyl-CoA acyltransferase: J4H86_17345, J4H86_00705.
* (2E)-5-Methylhexa-2,4-dienoyl-CoA <=> 3-Hydroxy-5-methylhex-4-enoyl-CoA. (2E)-5-Methylhexa-2,4-dienoyl-CoA + H2O <=> 3-Hydroxy-5-methylhex-4-enoyl-CoA (R08093, EC 4.2.1.17). Catalysed by enoyl-CoA hydratase: J4H86_22790.
* 5-Methyl-3-oxo-4-hexenoyl-CoA <=> 3-Methylcrotonyl-CoA. 5-Methyl-3-oxo-4-hexenoyl-CoA + CoA <=> 3-Methylcrotonyl-CoA + Acetyl-CoA (R08095, EC 2.3.1.16). Catalysed by acetyl-CoA acyltransferase: J4H86_17345, J4H86_00705.
* 4-Hydroxyphenylglyoxylate <=> 4-Hydroxybenzaldehyde. 4-Hydroxyphenylglyoxylate <=> 4-Hydroxybenzaldehyde + CO2 (R02672, EC 4.1.1.7). Catalysed by benzoylformate decarboxylase: J4H86_07395, J4H86_18880.
* 2,3,4,5-Tetrahydrodipicolinate <=> (2S,4S)-4-Hydroxy-2,3,4,5-tetrahydrodipicolinate. 2,3,4,5-Tetrahydrodipicolinate + NAD+ + H2O <=> (2S,4S)-4-Hydroxy-2,3,4,5-tetrahydrodipicolinate + NADH + H+ (R04198, EC 1.17.1.8). Catalysed by 4-hydroxy-tetrahydrodipicolinate reductase: J4H86_07980.
* 2,3,4,5-Tetrahydrodipicolinate <=> (2S,4S)-4-Hydroxy-2,3,4,5-tetrahydrodipicolinate. 2,3,4,5-Tetrahydrodipicolinate + NADP+ + H2O <=> (2S,4S)-4-Hydroxy-2,3,4,5-tetrahydrodipicolinate + NADPH + H+ (R04199, EC 1.17.1.8). Catalysed by 4-hydroxy-tetrahydrodipicolinate reductase: J4H86_07980.
* 3-Chloro-cis,cis-muconate <=> Protoanemonin. 3-Chloro-cis,cis-muconate <=> Protoanemonin + Hydrochloric acid + CO2 (R05390, EC 5.5.1.1). Catalysed by muconate cycloisomerase: J4H86_17240.
* N-Succinyl-LL-2,6-diaminoheptanedioate <=> N-Succinyl-2-L-amino-6-oxoheptanedioate. N-Succinyl-LL-2,6-diaminoheptanedioate + 2-Oxoglutarate <=> N-Succinyl-2-L-amino-6-oxoheptanedioate + L-Glutamate (R04475, EC 2.6.1.17). Catalysed by acetylornithine/N-succinyldiaminopimelate aminotransferase: J4H86_25760; N-succinyldiaminopimelate aminotransferase: J4H86_10565.
* Chloroacetaldehyde <=> Chloroacetic acid. Chloroacetaldehyde + NAD+ + H2O <=> Chloroacetic acid + NADH + H+ (R05286, EC 1.2.1.3). Catalysed by aldehyde dehydrogenase (NAD+): J4H86_09450, J4H86_26810.
* Chloroacetic acid <=> Glycolate. Chloroacetic acid + H2O <=> Glycolate + Hydrochloric acid (R05287, EC 3.8.1.3). Catalysed by haloacetate dehalogenase: J4H86_01930.
* 4-Methylmuconolactone <=> 3-Methyl-cis,cis-hexadienedioate (R05300, EC 5.5.1.1). Catalysed by muconate cycloisomerase: J4H86_17240.
* trans-3-Chloro-2-propene-1-ol <=> trans-3-Chloroallyl aldehyde. trans-3-Chloro-2-propene-1-ol + NAD+ <=> trans-3-Chloroallyl aldehyde + NADH + H+ (R05233, EC 1.1.1.1). Catalysed by alcohol dehydrogenase, propanol-preferring: J4H86_24065.
* trans-3-Chloroallyl aldehyde <=> trans-3-Chloroacrylic acid. trans-3-Chloroallyl aldehyde + H2O <=> trans-3-Chloroacrylic acid + 2 H+ (R05237, EC 1.2.1.3). Catalysed by aldehyde dehydrogenase (NAD+): J4H86_09450, J4H86_26810.
* cis-3-Chloro-2-propene-1-ol <=> cis-3-Chloroallyl aldehyde. cis-3-Chloro-2-propene-1-ol + NAD+ <=> cis-3-Chloroallyl aldehyde + NADH + H+ (R05234, EC 1.1.1.1). Catalysed by alcohol dehydrogenase, propanol-preferring: J4H86_24065.
* cis-3-Chloroallyl aldehyde <=> cis-3-Chloroacrylic acid. cis-3-Chloroallyl aldehyde + H2O <=> cis-3-Chloroacrylic acid + 2 H+ (R05238, EC 1.2.1.3). Catalysed by aldehyde dehydrogenase (NAD+): J4H86_09450, J4H86_26810.
* Benzoylacetyl-CoA <=> Benzoyl-CoA. Benzoylacetyl-CoA + CoA <=> Benzoyl-CoA + Acetyl-CoA (R05506, EC 2.3.1.16). Catalysed by acetyl-CoA acyltransferase: J4H86_17345, J4H86_00705.
* 3-(3-Hydroxyphenyl)propanoic acid <=> 3-(2,3-Dihydroxyphenyl)propanoate. 3-(3-Hydroxyphenyl)propanoic acid + Oxygen + NADH + H+ <=> 3-(2,3-Dihydroxyphenyl)propanoate + H2O + NAD+ (R06786, EC 1.14.13.127). Catalysed by 3-(3-hydroxy-phenyl)propionate hydroxylase: J4H86_20455.
* Phenylpropanoate <=> cis-3-(Carboxy-ethyl)-3,5-cyclo-hexadiene-1,2-diol. Phenylpropanoate + Oxygen + NADH + H+ <=> cis-3-(Carboxy-ethyl)-3,5-cyclo-hexadiene-1,2-diol + NAD+ (R06782, EC 1.14.12.19). Catalysed by 3-phenylpropionate/trans-cinnamate dioxygenase ferredoxin component: J4H86_26305.
* Ferulate <=> Feruloyl-CoA. Ferulate + CoA + ATP <=> Feruloyl-CoA + Products of ATP breakdown (R05744, EC 6.2.1.34). Catalysed by trans-feruloyl-CoA synthase: menE (J4H86_03275).
* N-Cyclohexylformamide <=> Cyclohexyl isocyanide. N-Cyclohexylformamide <=> Cyclohexyl isocyanide + H2O (R05771, EC 4.2.1.103). Catalysed by cyclohexyl-isocyanide hydratase: J4H86_00960.
* 4-Hydroxyphenacyl alcohol <=> 4-Hydroxybenzoate. 4-Hydroxyphenacyl alcohol + Oxygen <=> 4-Hydroxybenzoate + Formate (R01305, EC 1.13.11.41). Catalysed by 2,4'-dihydroxyacetophenone dioxygenase: J4H86_16855.
* 1-Hydroxymethylnaphthalene <=> 1-Naphthaldehyde. 1-Hydroxymethylnaphthalene + NAD+ <=> 1-Naphthaldehyde + NADH + H+ (R06917, EC 1.1.1.1). Catalysed by alcohol dehydrogenase, propanol-preferring: J4H86_24065.
* (2-Naphthyl)methanol <=> 2-Naphthaldehyde. (2-Naphthyl)methanol + NAD+ <=> 2-Naphthaldehyde + NADH + H+ (R06927, EC 1.1.1.1). Catalysed by alcohol dehydrogenase, propanol-preferring: J4H86_24065.
* 2-Phenylacetamide <=> Phenylacetic acid. 2-Phenylacetamide + H2O <=> Phenylacetic acid + Ammonia (R02540, EC 3.5.1.4). Catalysed by amidase: J4H86_03690, J4H86_15990, J4H86_24590, J4H86_24700.
* Phenylacetonitrile <=> Phenylacetic acid. Phenylacetonitrile + 2 H2O <=> Phenylacetic acid + Ammonia (R07855, EC 3.5.5.1). Catalysed by nitrilase: J4H86_23650.
* alpha-Oxo-benzeneacetic acid <=> Benzaldehyde. alpha-Oxo-benzeneacetic acid <=> Benzaldehyde + CO2 (R01764, EC 4.1.1.7). Catalysed by benzoylformate decarboxylase: J4H86_07395, J4H86_18880.
* Benzonitrile <=> Benzoate. Benzonitrile + 2 H2O <=> Benzoate + Ammonia (R05591, EC 3.5.5.1). Catalysed by nitrilase: J4H86_23650.
* Benzamide <=> Benzoate. Benzamide + H2O <=> Benzoate + Ammonia (R05590, EC 3.5.1.4). Catalysed by amidase: J4H86_03690, J4H86_15990, J4H86_24590, J4H86_24700.
* 3-Fluoro-cis,cis-muconate <=> 4-Fluoromuconolactone (R08116, EC 5.5.1.1). Catalysed by muconate cycloisomerase: J4H86_17240.
* L-Fucono-1,5-lactone <=> L-Fuconate. L-Fucono-1,5-lactone + H2O <=> L-Fuconate (R10689, EC 3.1.1.120). Catalysed by L-fucono-1,5-lactonase: J4H86_13835.
* L-Fuconate <=> 2-Dehydro-3-deoxy-L-fuconate. L-Fuconate <=> 2-Dehydro-3-deoxy-L-fuconate + H2O (R03688, EC 4.2.1.68). Catalysed by L-fuconate dehydratase: J4H86_18415.
* Methanesulfonic acid <=> Sulfite. Methanesulfonic acid + Reduced FMN + Oxygen <=> FMN + Sulfite + H2O + Formaldehyde (R10206, EC 1.14.14.34, 1.14.14.5). Catalysed by FMN reductase: J4H86_11930, J4H86_21855, J4H86_24055; alkanesulfonate monooxygenase: J4H86_02720, J4H86_03525, J4H86_13785.
* 3,24-Dioxocholest-4-en-26-oyl-CoA <=> 3-Oxochol-4-en-24-oyl-CoA. 3,24-Dioxocholest-4-en-26-oyl-CoA + CoA <=> 3-Oxochol-4-en-24-oyl-CoA + Propanoyl-CoA (R13467, EC 2.3.1.16). Catalysed by acetyl-CoA acyltransferase: J4H86_17345, J4H86_00705.
* 3,22-Dioxochol-4-en-24-oyl-CoA <=> 3-Oxopregnene-20-carboxyl-CoA. 3,22-Dioxochol-4-en-24-oyl-CoA + CoA <=> 3-Oxopregnene-20-carboxyl-CoA + Acetyl-CoA (R13471, EC 2.3.1.16). Catalysed by acetyl-CoA acyltransferase: J4H86_17345, J4H86_00705.
* 3-[(3aS,4S,5R,7aS)-5-Hydroxy-7a-methyl-1-oxooctahydro-1H-inden-4-yl]-3-oxopropanoyl-CoA <=> (3aS,4S,5R,7aS)-5-Hydroxy-7a-methyl-1-oxooctahydro-1H-indene-4-carboxyl-CoA + Acetyl-CoA. 3-[(3aS,4S,5R,7aS)-5-Hydroxy-7a-methyl-1-oxooctahydro-1H-inden-4-yl]-3-oxopropanoyl-CoA + CoA <=> (3aS,4S,5R,7aS)-5-Hydroxy-7a-methyl-1-oxooctahydro-1H-indene-4-carboxyl-CoA + Acetyl-CoA (R13479, EC 2.3.1.16). Catalysed by acetyl-CoA acyltransferase: J4H86_17345, J4H86_00705.
* 9-Carboxy-6-methyl-3,7-dioxononanoyl-CoA <=> 7-Carboxy-4-methyl-5-oxoheptanoyl-CoA. 9-Carboxy-6-methyl-3,7-dioxononanoyl-CoA + CoA <=> 7-Carboxy-4-methyl-5-oxoheptanoyl-CoA + Acetyl-CoA (R13483, EC 2.3.1.16). Catalysed by acetyl-CoA acyltransferase: J4H86_17345, J4H86_00705.

## Other genes on the map
* J4H86_09675: CoA transferase [K01796; EC 5.1.99.4]

## Modules complete in this genome
* Ectoine biosynthesis, aspartate => ectoine (M00033)
* Pentose phosphate pathway (Pentose phosphate cycle) (M00004)
* Pentose phosphate pathway, oxidative phase, glucose-6P => ribulose-5P (M00006)
* Pentose phosphate pathway, non-oxidative phase, fructose-6P => ribose-5P (M00007)
* CAM (Crassulacean acid metabolism), dark (M00168)
